Pyruvate metabolism in Rhizobium tropici CIAT 899
Subsystem of KBase model GCF_000330885.1, a genome-scale metabolic model of Rhizobium tropici CIAT 899. It holds 9 reactions and 19 genes.
The model file names no subsystems; reactions are grouped by the subsystem or pathway that their identifiers have in BiGG, VMH, KEGG or MetaCyc, so a group may be only a fragment of its pathway.

reaction | equation | compartment | EC | gene rule | PMID
rxn01053_c0: (S)-lactaldehyde:NAD+ oxidoreductase | H2O + NAD + L-Lactaldehyde <-> NADH + 2 H+ + L-Lactate | cytosol | 1.2.1.-, 1.2.1.21, 1.2.1.22 | (RTCIAT899_RS26515 and RTCIAT899_RS17330 and RTCIAT899_RS13225) or RTCIAT899_RS25000 | -
rxn00145_c0: (S)-Lactate:ferricytochrome-c 2-oxidoreductase | 2 Cytochrome c3+ + L-Lactate <-> Pyruvate + 2 H+ + 2 Cytochrome c2+ | cytosol | 1.1.2.3 | RTCIAT899_RS13095 and RTCIAT899_RS09785 | -
rxn00152_c0: Pyruvate:oxygen 2-oxidoreductase (phosphorylating) | O2 + Phosphate + Pyruvate + H+ -> CO2 + H2O2 + Acetylphosphate | cytosol | 1.2.3.3 | RTCIAT899_RS11845 | -
rxn00151_c0: ATP:pyruvate,phosphate phosphotransferase | ATP + Phosphate + Pyruvate <-> PPi + AMP + Phosphoenolpyruvate + 2 H+ | cytosol | 2.7.9.1 | RTCIAT899_RS04775 | -
rxn01274_c0: (R)-S-Lactoylglutathione hydrolase | H2O + (R)-S-Lactoylglutathione -> GSH + H+ + D-Lactate | cytosol | 3.1.2.6 | RTCIAT899_RS31705 and RTCIAT899_RS10665 and RTCIAT899_RS16305 and RTCIAT899_RS24165 and RTCIAT899_RS10680 and RTCIAT899_RS31700 | -
rxn01834_c0: (R)-S-Lactoylglutathione methylglyoxal-lyase (isomerizing) | (R)-S-Lactoylglutathione <-> GSH + 2-Oxopropanal | cytosol | 4.4.1.5 | RTCIAT899_RS08030 and RTCIAT899_RS02750 | -
rxn00330_c0: acetyl-CoA:glyoxylate C-acetyltransferase (thioester-hydrolysing, carboxymethyl-forming) | H2O + Acetyl-CoA + Glyoxalate -> CoA + H+ + L-Malate | cytosol | 2.3.3.9, 4.1.3.2 | RTCIAT899_RS00280 | -
rxn00159_c0: (S)-malate:NAD+ oxidoreductase (decarboxylating) | NAD + L-Malate -> NADH + CO2 + Pyruvate | cytosol | 1.1.1.38, 1.1.1.39 | RTCIAT899_RS10020 | -
rxn00161_c0: (S)-Malate:NADP+ oxidoreductase(oxaloacetate-decarboxylating) | NADP + L-Malate -> NADPH + CO2 + Pyruvate | cytosol | 1.1.1.40 | RTCIAT899_RS02335 | -

Genes: RTCIAT899_RS11845, RTCIAT899_RS13095, RTCIAT899_RS09785, RTCIAT899_RS26515, RTCIAT899_RS17330, RTCIAT899_RS13225, RTCIAT899_RS25000, RTCIAT899_RS04775, RTCIAT899_RS10020, RTCIAT899_RS02335, RTCIAT899_RS31705, RTCIAT899_RS10665, RTCIAT899_RS16305, RTCIAT899_RS24165, RTCIAT899_RS10680, RTCIAT899_RS31700, RTCIAT899_RS00280, RTCIAT899_RS08030, RTCIAT899_RS02750